A KEGG organism pathway
Organism: Plasmodium berghei (Eukaryotes > Protists > Alveolates > Apicomplexans)
The steps and any description are KEGG's general ones. This genome's genes are matched to them by orthology.

## Reaction sequence 1
(1) ADP => dADP. dADP + Thioredoxin disulfide + H2O <=> Thioredoxin + ADP (R02017, EC 1.17.4.1). Catalysed by ribonucleoside-diphosphate reductase subunit M1: PBANKA_0611600 (55148687); ribonucleoside-diphosphate reductase subunit M2: PBANKA_1036600 (55150301), PBANKA_1214200 (55150992).
(2) dADP <=> dATP. ATP + dADP <=> ADP + dATP (R01137, EC 2.7.4.6). Catalysed by nucleoside-diphosphate kinase: PBANKA_0104400 (55147662), PBANKA_1142400 (55150789).
(3) New starting compound: GDP => dGDP. dGDP + Thioredoxin disulfide + H2O <=> GDP + Thioredoxin (R02019, EC 1.17.4.1). Catalysed by ribonucleoside-diphosphate reductase subunit M1: PBANKA_0611600; ribonucleoside-diphosphate reductase subunit M2: PBANKA_1036600, PBANKA_1214200.
(4) dGDP <=> dGTP. ATP + dGDP <=> ADP + dGTP (R01857, EC 2.7.4.6). Catalysed by nucleoside-diphosphate kinase: PBANKA_0104400, PBANKA_1142400.
(5) New starting compound: CDP => dCDP. dCDP + Thioredoxin disulfide + H2O <=> Thioredoxin + CDP (R02024, EC 1.17.4.1). Catalysed by ribonucleoside-diphosphate reductase subunit M1: PBANKA_0611600; ribonucleoside-diphosphate reductase subunit M2: PBANKA_1036600, PBANKA_1214200.
(6) dCDP <=> dCTP. ATP + dCDP <=> ADP + dCTP (R02326, EC 2.7.4.6). Catalysed by nucleoside-diphosphate kinase: PBANKA_0104400, PBANKA_1142400.
(7) New starting compound: UDP <=> dUDP. dUDP + Thioredoxin disulfide + H2O <=> Thioredoxin + UDP (R02018, EC 1.17.4.1). Catalysed by ribonucleoside-diphosphate reductase subunit M1: PBANKA_0611600; ribonucleoside-diphosphate reductase subunit M2: PBANKA_1036600, PBANKA_1214200.
(8) dUDP <=> dUTP. ATP + dUDP <=> ADP + dUTP (R02331, EC 2.7.4.6). Catalysed by nucleoside-diphosphate kinase: PBANKA_0104400, PBANKA_1142400.

## Reaction sequence 2
(1) UDP <=> dUDP. Reaction R02018 (PBANKA_0611600, PBANKA_1036600, PBANKA_1214200), as in step 7 of reaction sequence 1.
(2) dUDP <=> dUTP. Reaction R02331 (PBANKA_0104400, PBANKA_1142400), as in step 8 of reaction sequence 1.
(3) dUTP => dUMP. dUTP + H2O <=> dUMP + Diphosphate (R02100, EC 3.6.1.23). Catalysed by dUTP diphosphatase: PBANKA_0921300 (55149668).
(4) dUMP => dTMP. dUMP + 5,10-Methylenetetrahydrofolate <=> Dihydrofolate + dTMP (R02101, EC 2.1.1.45). Catalysed by dihydrofolate reductase / thymidylate synthase: PBANKA_0719300 (55149023).
(5) dTMP => dTDP. ATP + dTMP <=> ADP + dTDP (R02094, EC 2.7.4.9). Catalysed by dTMP kinase: PBANKA_1464200 (55152684).
(6) dTDP <=> dTTP. ATP + dTDP <=> ADP + dTTP (R02093, EC 2.7.4.6). Catalysed by nucleoside-diphosphate kinase: PBANKA_0104400, PBANKA_1142400.

## Reaction sequence 3
(1) IMP => Xanthosine 5'-phosphate. IMP + NAD+ + H2O <=> Xanthosine 5'-phosphate + NADH + H+ (R01130, EC 1.1.1.205). Catalysed by IMP dehydrogenase: PBANKA_0821700 (55149289).
(2) Xanthosine 5'-phosphate => GMP. ATP + Xanthosine 5'-phosphate + Ammonia <=> AMP + Diphosphate + GMP (R01230, EC 6.3.5.2). Catalysed by GMP synthase (glutamine-hydrolysing): PBANKA_1211000 (55150960). Alternatively: ATP + Xanthosine 5'-phosphate + L-Glutamine + H2O <=> AMP + Diphosphate + GMP + L-Glutamate (R01231, EC 6.3.5.2). Catalysed by GMP synthase (glutamine-hydrolysing): PBANKA_1211000.
(3) GMP <=> GDP. ATP + GMP <=> ADP + GDP (R00332, EC 2.7.4.8). Catalysed by guanylate kinase: PBANKA_0829700 (55149370).
(4) GDP <=> GTP. ATP + GDP <=> ADP + GTP (R00330, EC 2.7.4.6). Catalysed by nucleoside-diphosphate kinase: PBANKA_0104400, PBANKA_1142400.

## Reaction sequence 4
(1) UMP <=> UDP. ATP + UMP <=> ADP + UDP (R00158, EC 2.7.4.14). Catalysed by UMP-CMP kinase: PBANKA_0202300 (55147777).
(2) UDP <=> UTP. ATP + UDP <=> ADP + UTP (R00156, EC 2.7.4.6). Catalysed by nucleoside-diphosphate kinase: PBANKA_0104400, PBANKA_1142400.
(3) UTP => CTP. ATP + UTP + Ammonia <=> ADP + Orthophosphate + CTP (R00571, EC 6.3.4.2). Catalysed by CTP synthase: PBANKA_1032300 (55150258). Alternatively: ATP + UTP + L-Glutamine + H2O <=> ADP + Orthophosphate + CTP + L-Glutamate (R00573, EC 6.3.4.2). Catalysed by CTP synthase: PBANKA_1032300.
(4) CTP <=> CDP. ATP + CDP <=> ADP + CTP (R00570, EC 2.7.4.6). Catalysed by nucleoside-diphosphate kinase: PBANKA_0104400, PBANKA_1142400.

## Reaction sequence 5
(1) IMP => N6-(1,2-Dicarboxyethyl)-AMP. GTP + IMP + L-Aspartate <=> GDP + Orthophosphate + N6-(1,2-Dicarboxyethyl)-AMP (R01135, EC 6.3.4.4). Catalysed by adenylosuccinate synthase: PBANKA_1131100 (55150677).
(2) N6-(1,2-Dicarboxyethyl)-AMP => AMP. N6-(1,2-Dicarboxyethyl)-AMP <=> Fumarate + AMP (R01083, EC 4.3.2.2). Catalysed by adenylosuccinate lyase: PBANKA_0304300 (55147966).
(3) AMP <=> ADP. ATP + AMP <=> 2 ADP (R00127, EC 2.7.4.3). Catalysed by adenylate kinase: PBANKA_0713900 (55148970), PBANKA_0717600 (55149007), PBANKA_1207200 (55150922); adenylate kinase: PBANKA_0202800 (55147782).
(4) ADP <=> ATP. ATP + NDP <=> ADP + Nucleoside triphosphate (R00331, EC 2.7.4.6). Catalysed by nucleoside-diphosphate kinase: PBANKA_0104400, PBANKA_1142400.

## Further reactions
AMP => IMP. AMP + H2O <=> IMP + Ammonia (R00181, EC 3.5.4.6). Catalysed by AMP deaminase: PBANKA_1344400 (55151791).
Adenosine => Inosine. Adenosine + H2O <=> Inosine + Ammonia (R01560, EC 3.5.4.4). Catalysed by adenosine deaminase: PBANKA_0513600 (55148440).
Hypoxanthine => IMP. IMP + Diphosphate <=> Hypoxanthine + 5-Phospho-alpha-D-ribose 1-diphosphate (R01132, EC 2.4.2.8). Catalysed by hypoxanthine phosphoribosyltransferase: PBANKA_1210800 (55150958).
Guanine => GMP. GMP + Diphosphate <=> Guanine + 5-Phospho-alpha-D-ribose 1-diphosphate (R01229, EC 2.4.2.8). Catalysed by hypoxanthine phosphoribosyltransferase: PBANKA_1210800.
dGMP <=> dGDP. ATP + dGMP <=> ADP + dGDP (R02090, EC 2.7.4.8). Catalysed by guanylate kinase: PBANKA_0829700.
Uridine <=> Uracil. Uridine + Orthophosphate <=> Uracil + alpha-D-Ribose 1-phosphate (R01876, EC 2.4.2.3). Catalysed by uridine phosphorylase: PBANKA_1113000 (55150492).
CMP <=> CDP. ATP + CMP <=> ADP + CDP (R00512, EC 2.7.4.14). Catalysed by UMP-CMP kinase: PBANKA_0202300.
dUMP => dUDP. ATP + dUMP <=> ADP + dUDP (R02098, EC 2.7.4.9). Catalysed by dTMP kinase: PBANKA_1464200.
dCMP <=> dCDP. ATP + dCMP <=> ADP + dCDP (R01665, EC 2.7.4.14). Catalysed by UMP-CMP kinase: PBANKA_0202300.
Xanthine => Xanthosine 5'-phosphate. Xanthosine 5'-phosphate + Diphosphate <=> Xanthine + 5-Phospho-alpha-D-ribose 1-diphosphate (R02142, EC 2.4.2.8). Catalysed by hypoxanthine phosphoribosyltransferase: PBANKA_1210800.
XTP => Xanthosine 5'-phosphate. XTP + H2O <=> Xanthosine 5'-phosphate + Diphosphate (R02720, EC 3.6.1.66). Catalysed by XTP/dITP diphosphohydrolase: PBANKA_0618300 (55148756).
dIDP <=> dITP. ATP + dIDP <=> ADP + dITP (R03530, EC 2.7.4.6). Catalysed by nucleoside-diphosphate kinase: PBANKA_0104400, PBANKA_1142400.
dITP => 2'-Deoxyinosine 5'-phosphate. dITP + H2O <=> 2'-Deoxyinosine 5'-phosphate + Diphosphate (R03531, EC 3.6.1.66). Catalysed by XTP/dITP diphosphohydrolase: PBANKA_0618300.
IDP <=> ITP. ATP + IDP <=> ADP + ITP (R00722, EC 2.7.4.6). Catalysed by nucleoside-diphosphate kinase: PBANKA_0104400, PBANKA_1142400.
dAMP <=> dADP. ATP + dAMP <=> ADP + dADP (R01547, EC 2.7.4.3). Catalysed by adenylate kinase: PBANKA_0713900, PBANKA_0717600, PBANKA_1207200; adenylate kinase: PBANKA_0202800.
Deoxyadenosine => Deoxyinosine. Deoxyadenosine + H2O <=> Deoxyinosine + Ammonia (R02556, EC 3.5.4.4). Catalysed by adenosine deaminase: PBANKA_0513600.

The pathway described above: Nucleotide metabolism - Plasmodium berghei
KEGG pathway pbe01232
Class: Pathway map

## Modules complete in this genome
Adenine ribonucleotide biosynthesis, IMP => ADP,ATP (M00049)
Guanine ribonucleotide biosynthesis, IMP => GDP,GTP (M00050)
Pyrimidine ribonucleotide biosynthesis, UMP => UDP/UTP,CDP/CTP (M00052)
Deoxyribonucleotide biosynthesis, ADP/GDP/CDP/UDP => dATP/dGTP/dCTP/dUTP (M00053)
Pyrimidine deoxyribonucleotide biosynthesis, UDP => dTTP (M00938)
